A KEGG organism pathway
Organism: Salinimonas iocasae (Prokaryotes > Bacteria > other Gammaproteobacteria > Salinimonas) (part 6 of 8)
Genes are placed on KEGG's reference pathway by orthology. The organism may not use every step.

Further reactions:
  8-Amino-7-(carboxyamino)nonanoate <=> Dethiobiotin. 8-Amino-7-(carboxyamino)nonanoate + ATP <=> Dethiobiotin + ADP + Orthophosphate (R12934, EC 6.3.3.3). Catalysed by dethiobiotin synthetase: bioD.
  Decaprenol phosphate + UDP-N-acetyl-D-glucosamine <=> GlcNAc-pyrophosphoryldecaprenol. UDP-N-acetyl-D-glucosamine + Decaprenol phosphate <=> UMP + GlcNAc-pyrophosphoryldecaprenol (R12075, EC 2.7.8.35). Catalysed by UDP-GlcNAc:undecaprenyl-phosphate/decaprenyl-phosphate GlcNAc-1-phosphate transferase: wecA (FBQ74_13065).
  1D-myo-Inositol 3-phosphate <=> myo-Inositol. 1D-myo-Inositol 3-phosphate + H2O <=> myo-Inositol + Orthophosphate (R01187, EC 3.1.3.25). Catalysed by myo-inositol-1(or 4)-monophosphatase: suhB (FBQ74_05410).
  L-Arginine <=> Agmatine. L-Arginine <=> Agmatine + CO2 (R00566, EC 4.1.1.19). Catalysed by arginine decarboxylase: speA (FBQ74_16310).
  N4-Acetylaminobutanal <=> 4-Acetamidobutanoate. N4-Acetylaminobutanal + NAD+ + H2O <=> 4-Acetamidobutanoate + NADH + H+ (R05050, EC 1.2.1.3). Catalysed by aldehyde dehydrogenase (NAD+): FBQ74_15155.
  6-Phospho-D-gluconate <=> 2-Dehydro-3-deoxy-6-phospho-D-gluconate. 6-Phospho-D-gluconate <=> 2-Dehydro-3-deoxy-6-phospho-D-gluconate + H2O (R02036, EC 4.2.1.12). Catalysed by phosphogluconate dehydratase: FBQ74_07515.
  (S)-Malate <=> Pyruvate + CO2. (S)-Malate + NADP+ <=> Pyruvate + CO2 + NADPH + H+ (R00216, EC 1.1.1.40). Catalysed by malate dehydrogenase (oxaloacetate-decarboxylating)(NADP+): FBQ74_02130.
  sn-Glycerol 3-phosphate <=> 1-Acyl-sn-glycerol 3-phosphate. sn-Glycerol 3-phosphate + Acyl-CoA <=> 1-Acyl-sn-glycerol 3-phosphate + CoA (R00851, EC 2.3.1.15). Catalysed by glycerol-3-phosphate O-acyltransferase: plsB (FBQ74_16865).
  1-Acyl-sn-glycerol 3-phosphate <=> Phosphatidate. Phosphatidate + CoA <=> 1-Acyl-sn-glycerol 3-phosphate + Acyl-CoA (R02241, EC 2.3.1.51). Catalysed by 1-acyl-sn-glycerol-3-phosphate acyltransferase: FBQ74_03870.
  2,5-Dioxopentanoate <=> 2-Oxoglutarate. 2,5-Dioxopentanoate + NADP+ + H2O <=> 2-Oxoglutarate + NADPH + H+ (R00264, EC 1.2.1.3). Catalysed by aldehyde dehydrogenase (NAD+): FBQ74_15155.
  (S)-1-Pyrroline-5-carboxylate <=> L-Proline. L-Proline + NAD+ <=> (S)-1-Pyrroline-5-carboxylate + NADH + H+ (R01248, EC 1.5.1.2). Catalysed by pyrroline-5-carboxylate reductase: FBQ74_04275.
  3-(Methylthio)propanoyl-CoA <=> 3-(Methylthio)acryloyl-CoA. 3-(Methylthio)propanoyl-CoA + Acceptor <=> 3-(Methylthio)acryloyl-CoA + Reduced acceptor (R11130, EC 1.3.99.41). Catalysed by 3-(methylsulfanyl)propanoyl-CoA dehydrogenase: FBQ74_07020, FBQ74_14380.
  1,6-Anhydro-N-acetyl-beta-muramate <=> N-Acetylmuramic acid 6-phosphate. ATP + 1,6-Anhydro-N-acetyl-beta-muramate + H2O <=> ADP + N-Acetylmuramic acid 6-phosphate (R12755, EC 2.7.1.170). Catalysed by anhydro-N-acetylmuramic acid kinase: FBQ74_04005.
  Prephenate <=> 3-(4-Hydroxyphenyl)pyruvate. Prephenate + NAD+ <=> 3-(4-Hydroxyphenyl)pyruvate + CO2 + NADH + H+ (R01728, EC 1.3.1.12). Catalysed by chorismate mutase / prephenate dehydrogenase: tyrA.
  alpha-D-Glucose 6-phosphate <=> D-Glucose 1-phosphate. D-Glucose 1-phosphate <=> alpha-D-Glucose 6-phosphate (R00959, EC 5.4.2.2). Catalysed by phosphoglucomutase: FBQ74_10620.
  L-Arogenate <=> L-Phenylalanine. L-Arogenate <=> L-Phenylalanine + H2O + CO2 (R00691, EC 4.2.1.51). Catalysed by chorismate mutase / prephenate dehydratase: pheA.
  Hexadecanoic acid <=> Palmitoyl-CoA. ATP + Hexadecanoic acid + CoA <=> AMP + Palmitoyl-CoA + Diphosphate (R01280, EC 6.2.1.3). Catalysed by long-chain-fatty-acid---CoA ligase: FBQ74_03500, fadD (FBQ74_06285), FBQ74_06905.
  D-Ribose 5-phosphate <=> 5-Phospho-alpha-D-ribose 1-diphosphate. ATP + D-Ribose 5-phosphate <=> AMP + 5-Phospho-alpha-D-ribose 1-diphosphate (R01049, EC 2.7.6.1). Catalysed by ribose-phosphate pyrophosphokinase: FBQ74_10715.
  2-Oxoadipate <=> Glutaryl-CoA. 2-Oxoadipate + CoA + NAD+ <=> Glutaryl-CoA + CO2 + NADH + H+ (R01933, EC 1.2.1.-). Catalysed by dihydrolipoyl dehydrogenase: lpdA; 2-oxoglutarate dehydrogenase E2 component (dihydrolipoamide succinyltransferase): odhB.
  Malonyl-[acyl-carrier protein] + Hexadecanoyl-[acp] <=> 3-Oxostearoyl-[acp]. Hexadecanoyl-[acp] + Malonyl-[acyl-carrier protein] <=> 3-Oxostearoyl-[acp] + Acyl-carrier protein + CO2 (R07762, EC 2.3.1.179, 2.3.1.41). Catalysed by 3-oxoacyl-[acyl-carrier-protein] synthase I: fabB; 3-oxoacyl-[acyl-carrier-protein] synthase II: fabF.
  3-Oxostearoyl-[acp] <=> (3R)-3-Hydroxyoctadecanoyl-[acyl-carrier protein]. 3-Oxostearoyl-[acp] + NADPH + H+ <=> (3R)-3-Hydroxyoctadecanoyl-[acyl-carrier protein] + NADP+ (R07763, EC 1.1.1.100). Catalysed by 3-oxoacyl-[acyl-carrier protein] reductase: fabG.
  (3R)-3-Hydroxyoctadecanoyl-[acyl-carrier protein] <=> (2E)-Octadecenoyl-[acp]. (3R)-3-Hydroxyoctadecanoyl-[acyl-carrier protein] <=> (2E)-Octadecenoyl-[acp] + H2O (R07764, EC 2.3.1.-, 4.2.1.-). Catalysed by 3-hydroxyacyl-[acyl-carrier-protein] dehydratase: fabZ.
  Retinol <=> Retinal. Retinol + NAD+ <=> Retinal + NADH + H+ (R02124, EC 1.1.1.1). Catalysed by S-(hydroxymethyl)glutathione dehydrogenase / alcohol dehydrogenase: FBQ74_02970, FBQ74_11080.
  CoA <=> Acyl-carrier protein. CoA + Apo-[acyl-carrier protein] <=> Adenosine 3',5'-bisphosphate + Acyl-carrier protein (R01625, EC 2.7.8.7). Catalysed by holo-[acyl-carrier protein] synthase: FBQ74_14035.
  Acyl-carrier protein <=> Pantetheine 4'-phosphate. Acyl-carrier protein + H2O <=> Pantetheine 4'-phosphate + Apo-[acyl-carrier protein] (R01623, EC 3.1.4.14). Catalysed by acyl carrier protein phosphodiesterase: FBQ74_11095.
  Pantetheine 4'-phosphate <=> Dephospho-CoA. Dephospho-CoA + H2O <=> Pantetheine 4'-phosphate + AMP (R03036, EC 3.6.1.9). Catalysed by nucleoside triphosphate diphosphatase: mazG (FBQ74_14020).
  Acetoacetyl-CoA <=> Acetoacetate. Succinyl-CoA + Acetoacetate <=> Succinate + Acetoacetyl-CoA (R00410, EC 2.8.3.5). Catalysed by 3-oxoacid CoA-transferase subunit A: FBQ74_08430; 3-oxoacid CoA-transferase subunit B: FBQ74_08435.
  (S)-3-Hydroxybutanoyl-CoA <=> (R)-3-Hydroxybutanoyl-CoA (R03276, EC 5.1.2.3). Catalysed by 3-hydroxyacyl-CoA dehydrogenase / enoyl-CoA hydratase / 3-hydroxybutyryl-CoA epimerase: fadJ; 3-hydroxyacyl-CoA dehydrogenase / enoyl-CoA hydratase / 3-hydroxybutyryl-CoA epimerase / enoyl-CoA isomerase: fadB.
  (R)-3-Hydroxybutanoyl-CoA <=> Poly-beta-hydroxybutyrate. n (R)-3-Hydroxybutanoyl-CoA <=> Poly-beta-hydroxybutyrate + n CoA (R04254, EC 2.3.1.304). Catalysed by poly[(R)-3-hydroxyalkanoate] polymerase subunit PhaC: phaC (FBQ74_15780).
  Poly-beta-hydroxybutyrate <=> (R)-3-((R)-3-Hydroxybutanoyloxy)butanoate. Poly-beta-hydroxybutyrate + H2O <=> Poly[(R)-3-hydroxybutanoate]x + (R)-3-((R)-3-Hydroxybutanoyloxy)butanoate (R05118, EC 3.1.1.75). Catalysed by poly(3-hydroxybutyrate) depolymerase: phaZ (FBQ74_15805).
  Crotonoyl-CoA <=> Butanoyl-CoA. Butanoyl-CoA + NAD+ <=> Crotonoyl-CoA + NADH + H+ (R01171, EC 1.3.1.44). Catalysed by enoyl-[acyl-carrier protein] reductase / trans-2-enoyl-CoA reductase (NAD+): FBQ74_02750.
  Propanoyl-CoA <=> 2-Methylacetoacetyl-CoA. Propanoyl-CoA + Acetyl-CoA <=> CoA + 2-Methylacetoacetyl-CoA (R00927, EC 2.3.1.16). Catalysed by acetyl-CoA acyltransferase: fadI, fadA.
  Propanoyl-CoA <=> Enzyme N6-(S-propyldihydrolipoyl)lysine. Propanoyl-CoA + Enzyme N6-(dihydrolipoyl)lysine <=> CoA + Enzyme N6-(S-propyldihydrolipoyl)lysine (R10998, EC 2.3.1.168). Catalysed by 2-oxoisovalerate dehydrogenase E2 component (dihydrolipoyl transacylase): FBQ74_08360.
  L-Glutamate <=> L-Glutamine. L-Glutamine + H2O <=> L-Glutamate + Ammonia (R00256, EC 3.5.1.2, 6.3.5.5). Catalysed by glutaminase: glsB (FBQ74_04870); carbamoyl-phosphate synthase large subunit: carB; carbamoyl-phosphate synthase small subunit: carA.
  2-Oxoglutarate <=> L-Glutamate. 2 L-Glutamate + NADP+ <=> L-Glutamine + 2-Oxoglutarate + NADPH + H+ (R00114, EC 1.4.1.13). Catalysed by glutamate synthase (NADPH) large chain: gltB; glutamate synthase (NADPH) small chain: FBQ74_04065.
  L-Glutamate <=> (S)-1-Pyrroline-5-carboxylate. (S)-1-Pyrroline-5-carboxylate + NAD+ + 2 H2O <=> L-Glutamate + NADH + H+ (R00707, EC 1.2.1.88). Catalysed by RHH-type transcriptional regulator, proline utilization regulon repressor / proline dehydrogenase / delta 1-pyrroline-5-carboxylate dehydrogenase: putA.
  2-Oxoglutarate <=> L-Glutamate. L-Glutamate + NAD+ + H2O <=> 2-Oxoglutarate + Ammonia + NADH + H+ (R00243, EC 1.4.1.2). Catalysed by glutamate dehydrogenase: FBQ74_08250.
  (4R)-4-Hydroxy-2-oxoglutarate <=> L-erythro-4-Hydroxyglutamate. L-erythro-4-Hydroxyglutamate + 2-Oxoglutarate <=> (4R)-4-Hydroxy-2-oxoglutarate + L-Glutamate (R05052, EC 2.6.1.1). Catalysed by aspartate aminotransferase: FBQ74_09270.
  L-erythro-4-Hydroxyglutamate <=> L-1-Pyrroline-3-hydroxy-5-carboxylate. L-1-Pyrroline-3-hydroxy-5-carboxylate + NAD+ + 2 H2O <=> L-erythro-4-Hydroxyglutamate + NADH + H+ (R04444, EC 1.2.1.88). Catalysed by RHH-type transcriptional regulator, proline utilization regulon repressor / proline dehydrogenase / delta 1-pyrroline-5-carboxylate dehydrogenase: putA.
  L-erythro-4-Hydroxyglutamate <=> L-1-Pyrroline-3-hydroxy-5-carboxylate. L-1-Pyrroline-3-hydroxy-5-carboxylate + NADP+ + 2 H2O <=> L-erythro-4-Hydroxyglutamate + NADPH + H+ (R04445, EC 1.2.1.88). Catalysed by RHH-type transcriptional regulator, proline utilization regulon repressor / proline dehydrogenase / delta 1-pyrroline-5-carboxylate dehydrogenase: putA.
  L-erythro-4-Hydroxyglutamate <=> L-4-Hydroxyglutamate semialdehyde. L-erythro-4-Hydroxyglutamate + NADH + H+ <=> L-4-Hydroxyglutamate semialdehyde + NAD+ + H2O (R05051, EC 1.2.1.88). Catalysed by RHH-type transcriptional regulator, proline utilization regulon repressor / proline dehydrogenase / delta 1-pyrroline-5-carboxylate dehydrogenase: putA.
  (4R)-4-Hydroxy-2-oxoglutarate <=> L-erythro-4-Hydroxyglutamate. D-Aspartate + (4R)-4-Hydroxy-2-oxoglutarate <=> Oxaloacetate + L-erythro-4-Hydroxyglutamate (R05053, EC 2.6.1.21). Catalysed by D-alanine transaminase: FBQ74_09395.
  L-Serine + Glyoxylate <=> Glycine + Hydroxypyruvate. L-Serine + Pyruvate <=> Hydroxypyruvate + L-Alanine (R00585, EC 2.6.1.51). Catalysed by alanine-glyoxylate transaminase / serine-glyoxylate transaminase / serine-pyruvate transaminase: FBQ74_08335.
  Hydroxypyruvate <=> 2-Hydroxy-3-oxopropanoate (R01394, EC 5.3.1.22). Catalysed by hydroxypyruvate isomerase: FBQ74_01505.
  Glycine <=> L-2-Amino-3-oxobutanoic acid. Acetyl-CoA + Glycine <=> CoA + L-2-Amino-3-oxobutanoic acid (R00371, EC 2.3.1.29). Catalysed by glycine C-acetyltransferase: FBQ74_00325.
  L-Threonine <=> L-2-Amino-3-oxobutanoic acid. L-Threonine + NAD+ <=> L-2-Amino-3-oxobutanoic acid + NADH + H+ (R01465, EC 1.1.1.103). Catalysed by threonine 3-dehydrogenase: FBQ74_00330.
  L-Aspartate <=> N-Acetyl-L-aspartate. N-Acetyl-L-aspartate + H2O <=> Acetate + L-Aspartate (R00488, EC 3.5.1.15). Catalysed by aspartoacylase: FBQ74_04470.
  L-Aspartate <=> D-Aspartate (R00491, EC 5.1.1.13). Catalysed by aspartate racemase: FBQ74_13800.
  Acetate <=> Acetyl adenylate. ATP + Acetate <=> Diphosphate + Acetyl adenylate (R00316, EC 6.2.1.1). Catalysed by acetyl-CoA synthetase: acs.
  Acetyl adenylate <=> Acetyl-CoA. Acetyl adenylate + CoA <=> AMP + Acetyl-CoA (R00236, EC 6.2.1.1). Catalysed by acetyl-CoA synthetase: acs.
  Acetaldehyde <=> Acetate. Acetaldehyde + NAD+ + H2O <=> Acetate + NADH + H+ (R00710, EC 1.2.1.3). Catalysed by aldehyde dehydrogenase (NAD+): FBQ74_15155.
  Pyruvate <=> Acetyl-CoA. Pyruvate + CoA + NAD+ <=> Acetyl-CoA + CO2 + NADH + H+ (R00209, EC 1.2.1.104). Catalysed by pyruvate dehydrogenase E1 component: aceE (FBQ74_04525); dihydrolipoyl dehydrogenase: lpdA; pyruvate dehydrogenase E2 component (dihydrolipoyllysine-residue acetyltransferase): aceF (FBQ74_04530).
  Pyruvate <=> (R)-Lactate. (R)-Lactate + Acceptor <=> Pyruvate + Reduced acceptor (R00297, EC 1.1.99.6). Catalysed by D-lactate dehydrogenase: FBQ74_15130.
  Pyruvate <=> (R)-Lactate. (R)-Lactate + NAD+ <=> Pyruvate + NADH + H+ (R00704, EC 1.1.1.28). Catalysed by D-lactate dehydrogenase: FBQ74_08655.
  Pyruvate <=> L-Cysteine. L-Cysteine + H2O <=> Hydrogen sulfide + Pyruvate + Ammonia (R00782, EC 4.4.1.13). Catalysed by cysteine-S-conjugate beta-lyase: FBQ74_03945, FBQ74_07955.
  L-Cystine <=> Thiocysteine. L-Cystine + H2O <=> Pyruvate + Ammonia + Thiocysteine (R02408, EC 4.4.1.13). Catalysed by cysteine-S-conjugate beta-lyase: FBQ74_03945, FBQ74_07955.
  L-Cysteate <=> 3-Sulfopyruvate. L-Cysteate + 2-Oxoglutarate <=> 3-Sulfopyruvate + L-Glutamate (R02433, EC 2.6.1.1). Catalysed by aspartate aminotransferase: FBQ74_09270.
  Pyruvate <=> D-Alanine. D-Alanine + 2-Oxoglutarate <=> Pyruvate + D-Glutamate (R01148, EC 2.6.1.21). Catalysed by D-alanine transaminase: FBQ74_09395.
  D-Alanine <=> D-Alanyl-D-alanine. ATP + 2 D-Alanine <=> ADP + Orthophosphate + D-Alanyl-D-alanine (R01150, EC 6.3.2.4). Catalysed by D-alanine-D-alanine ligase: FBQ74_04425.
  Pyruvate <=> D-Alanine. D-Amino acid + Pyruvate <=> 2-Oxo acid + D-Alanine (R01344, EC 2.6.1.21). Catalysed by D-alanine transaminase: FBQ74_09395.
  Pyruvate <=> Mercaptopyruvate. Mercaptopyruvate + Thioredoxin <=> Hydrogen sulfide + Pyruvate + Thioredoxin disulfide (R03105, EC 2.8.1.2). Catalysed by thiosulfate/3-mercaptopyruvate sulfurtransferase: FBQ74_08015.
  3-Sulfinylpyruvate <=> 3-Sulfino-L-alanine. 3-Sulfino-L-alanine + 2-Oxoglutarate <=> 3-Sulfinylpyruvate + L-Glutamate (R02619, EC 2.6.1.1). Catalysed by aspartate aminotransferase: FBQ74_09270.
  L-Cysteine + [Enzyme]-cysteine <=> [Enzyme]-S-sulfanylcysteine. [Enzyme]-cysteine + L-Cysteine <=> [Enzyme]-S-sulfanylcysteine + L-Alanine (R07460, EC 2.8.1.7). Catalysed by cysteine desulfurase: FBQ74_05430.
  3-Sulfino-L-alanine <=> Hypotaurine. 3-Sulfino-L-alanine <=> Hypotaurine + CO2 (R02466, EC 4.1.1.15). Catalysed by glutamate decarboxylase: panP.
  Taurine <=> L-Cysteate. L-Cysteate <=> Taurine + CO2 (R01682, EC 4.1.1.15). Catalysed by glutamate decarboxylase: panP.
  Mercaptopyruvate <=> L-Cysteine. L-Cysteine + 2-Oxoglutarate <=> Mercaptopyruvate + Glutamate (R00896, EC 2.6.1.1). Catalysed by aspartate aminotransferase: FBQ74_09270.
  Phosphoenolpyruvate <=> Pyruvate. Nucleoside triphosphate + Pyruvate <=> NDP + Phosphoenolpyruvate (R02320, EC 2.7.1.40). Catalysed by pyruvate kinase: pyk.
  Oxaloacetate <=> L-Aspartate. L-Aspartate + H2O + Oxygen <=> Oxaloacetate + Ammonia + Hydrogen peroxide (R00357, EC 1.4.3.16). Catalysed by L-aspartate oxidase: nadB.
  Oxaloacetate <=> Pyruvate. Oxaloacetate + 2 Sodium cation <=> Pyruvate + CO2 + 2 Sodium cation (R12212, EC 7.2.4.2). Catalysed by oxaloacetate decarboxylase (Na+ extruding) subunit alpha: oadA (FBQ74_12355); oxaloacetate decarboxylase (Na+ extruding) subunit gamma: FBQ74_12360; carboxybiotin decarboxylase: FBQ74_12350.
  Glyoxylate <=> Glycolate. Glycolate + NAD+ <=> Glyoxylate + NADH + H+ (R00717, EC 1.1.1.29). Catalysed by glycerate dehydrogenase: FBQ74_16950.
  2-Oxoglutarate <=> Succinyl-CoA. 2-Oxoglutarate + CoA + NAD+ <=> Succinyl-CoA + CO2 + NADH + H+ (R08549, EC 1.2.1.105). Catalysed by 2-oxoglutarate dehydrogenase E1 component: FBQ74_08785; dihydrolipoyl dehydrogenase: lpdA; 2-oxoglutarate dehydrogenase E2 component (dihydrolipoamide succinyltransferase): odhB.
  D-Glutamate <=> D-Glutamine. D-Glutamine + H2O <=> D-Glutamate + Ammonia (R01579, EC 3.5.1.2). Catalysed by glutaminase: glsB.
  2-Methylpropanoyl-CoA <=> 2-Methylprop-2-enoyl-CoA. 2-Methylpropanoyl-CoA + Acceptor <=> 2-Methylprop-2-enoyl-CoA + Reduced acceptor (R02661, EC 1.3.8.7). Catalysed by acyl-CoA dehydrogenase: FBQ74_07000.
  2-Methylprop-2-enoyl-CoA <=> (S)-3-Hydroxyisobutyryl-CoA. 2-Methylprop-2-enoyl-CoA + H2O <=> (S)-3-Hydroxyisobutyryl-CoA (R04224, EC 4.2.1.17). Catalysed by 3-hydroxyacyl-CoA dehydrogenase / enoyl-CoA hydratase / 3-hydroxybutyryl-CoA epimerase: fadJ; 3-hydroxyacyl-CoA dehydrogenase / enoyl-CoA hydratase / 3-hydroxybutyryl-CoA epimerase / enoyl-CoA isomerase: fadB.
  (S)-3-Hydroxyisobutyrate <=> (S)-Methylmalonate semialdehyde. (S)-3-Hydroxyisobutyrate + NAD+ <=> (S)-Methylmalonate semialdehyde + NADH + H+ (R05066, EC 1.1.1.31). Catalysed by 3-hydroxyisobutyrate dehydrogenase: mmsB (FBQ74_08625).
  (S)-Methylmalonate semialdehyde <=> Propanoyl-CoA. (S)-Methylmalonate semialdehyde + CoA + NAD+ <=> Propanoyl-CoA + CO2 + NADH + H+ (R00935, EC 1.2.1.27). Catalysed by malonate-semialdehyde dehydrogenase (acetylating) / methylmalonate-semialdehyde dehydrogenase: FBQ74_08640.
  (S)-Methylmalonate semialdehyde <=> Methylmalonate. (S)-Methylmalonate semialdehyde + NAD+ + H2O <=> Methylmalonate + NADH + H+ (R03869, EC 1.2.1.3). Catalysed by aldehyde dehydrogenase (NAD+): FBQ74_15155.
  2-Methylpropanoyl-CoA <=> [Dihydrolipoyllysine-residue (2-methylpropanoyl)transferase] S-(2-methylpropanoyl)dihydrolipoyllysine. 2-Methylpropanoyl-CoA + Enzyme N6-(dihydrolipoyl)lysine <=> CoA + [Dihydrolipoyllysine-residue (2-methylpropanoyl)transferase] S-(2-methylpropanoyl)dihydrolipoyllysine (R02662, EC 2.3.1.168). Catalysed by 2-oxoisovalerate dehydrogenase E2 component (dihydrolipoyl transacylase): FBQ74_08360.
  (9Z,12Z,15Z)-Octadecatrienoic acid <=> Phosphatidylcholine. Phosphatidylcholine + H2O <=> 1-Acyl-sn-glycero-3-phosphocholine + (9Z,12Z,15Z)-Octadecatrienoic acid (R07859, EC 3.1.1.4). Catalysed by phospholipase A1/A2: FBQ74_05545.
  Phosphatidylcholine <=> Phosphatidate. Phosphatidylcholine + H2O <=> Phosphatidate + Choline (R01310, EC 3.1.4.4). Catalysed by phospholipase D1/2: FBQ74_03395.
  (9Z,12Z,15Z)-Octadecatrienoic acid <=> Phosphatidylcholine. Phosphatidylcholine + H2O <=> 2-Acyl-sn-glycero-3-phosphocholine + (9Z,12Z,15Z)-Octadecatrienoic acid (R07860, EC 3.1.1.32). Catalysed by phospholipase A1/A2: FBQ74_05545.
  Phenylpyruvate <=> 2-Hydroxyphenylacetate. Phenylpyruvate + Oxygen <=> 2-Hydroxyphenylacetate + CO2 (R01372, EC 1.13.11.27). Catalysed by 4-hydroxyphenylpyruvate dioxygenase: hppD.
  D-Phenylalanine <=> Phenylpyruvate. D-Phenylalanine + 2-Oxoglutarate <=> Phenylpyruvate + D-Glutamate (R01582, EC 2.6.1.21). Catalysed by D-alanine transaminase: FBQ74_09395.
  2-Phenylacetamide <=> Phenylacetic acid. 2-Phenylacetamide + H2O <=> Phenylacetic acid + Ammonia (R02540, EC 3.5.1.4). Catalysed by amidase: FBQ74_15200.
  L-Phenylalanine <=> 2-Phenylacetamide. L-Phenylalanine + Oxygen <=> 2-Phenylacetamide + CO2 (R00698, EC 1.11.1.21). Catalysed by catalase-peroxidase: katG (FBQ74_13580).
  L-Phenylalanine <=> L-Tyrosine. Tetrahydrobiopterin + L-Phenylalanine + Oxygen <=> Dihydrobiopterin + L-Tyrosine + H2O (R01795, EC 1.14.16.1). Catalysed by phenylalanine-4-hydroxylase: FBQ74_12300.
  Mandelonitrile <=> Prunasin. Prunasin + H2O <=> Mandelonitrile + D-Glucose (R02558, EC 3.2.1.21). Catalysed by beta-glucosidase: FBQ74_00670, FBQ74_01105; beta-glucosidase: FBQ74_01060.
  Prunasin <=> Amygdalin. Prunasin + D-Glucose <=> Amygdalin + H2O (R02985, EC 3.2.1.21). Catalysed by beta-glucosidase: FBQ74_00670, FBQ74_01105; beta-glucosidase: FBQ74_01060.
  Quercetin <=> Isoquercitrin. Isoquercitrin + H2O <=> Quercetin + beta-D-Glucose (R13065, EC 3.2.1.21). Catalysed by beta-glucosidase: FBQ74_00670, FBQ74_01105; beta-glucosidase: FBQ74_01060.
  4-Coumaryl alcohol <=> p-Hydroxyphenyl lignin (R04007, EC 1.11.1.21). Catalysed by catalase-peroxidase: katG.
  Coniferyl alcohol <=> Guaiacyl lignin (R02596, EC 1.11.1.21). Catalysed by catalase-peroxidase: katG.
  Sinapyl alcohol <=> Syringyl lignin (R03919, EC 1.11.1.21). Catalysed by catalase-peroxidase: katG.
  Itaconate <=> Itaconyl-CoA. ATP + Itaconate + CoA <=> ADP + Orthophosphate + Itaconyl-CoA (R02404, EC 6.2.1.5). Catalysed by succinyl-CoA synthetase alpha subunit: sucD; succinyl-CoA synthetase beta subunit: sucC.
  Glycerone phosphate <=> Methylglyoxal. Glycerone phosphate <=> Methylglyoxal + Orthophosphate (R01016, EC 4.2.3.3). Catalysed by methylglyoxal synthase: FBQ74_15500.
  D-Ribulose 5-phosphate <=> D-Ribulose. ATP + D-Ribulose <=> ADP + D-Ribulose 5-phosphate (R01526, EC 2.7.1.16). Catalysed by L-ribulokinase: FBQ74_03030.
  GTP <=> GMP. GTP + H2O <=> GMP + Diphosphate (R00426, EC 3.6.1.9). Catalysed by nucleoside triphosphate diphosphatase: mazG.
  GTP <=> Guanosine 3'-diphosphate 5'-triphosphate. ATP + GTP <=> AMP + Guanosine 3'-diphosphate 5'-triphosphate (R00429, EC 2.7.6.5). Catalysed by GTP pyrophosphokinase: relA (FBQ74_14025); GTP diphosphokinase / guanosine-3',5'-bis(diphosphate) 3'-diphosphatase: spoT (FBQ74_00660).
  Guanosine 3'-diphosphate 5'-triphosphate <=> Guanosine 3',5'-bis(diphosphate). Guanosine 3'-diphosphate 5'-triphosphate + H2O <=> Guanosine 3',5'-bis(diphosphate) + Orthophosphate (R03409, EC 3.6.1.11, 3.6.1.40). Catalysed by exopolyphosphatase / guanosine-5'-triphosphate,3'-diphosphate pyrophosphatase: ppx (FBQ74_13760), FBQ74_15325.
  Guanosine 3',5'-bis(diphosphate) <=> GDP. Guanosine 3',5'-bis(diphosphate) + H2O <=> GDP + Diphosphate (R00336, EC 3.1.7.2). Catalysed by GTP diphosphokinase / guanosine-3',5'-bis(diphosphate) 3'-diphosphatase: spoT.
  GDP <=> GTP. GTP + Pyruvate <=> GDP + Phosphoenolpyruvate (R00430, EC 2.7.1.40). Catalysed by pyruvate kinase: pyk.
  Xanthosine 5'-phosphate <=> Xanthosine. Xanthosine 5'-phosphate + H2O <=> Xanthosine + Orthophosphate (R02719, EC 3.1.3.5). Catalysed by 5'/3'-nucleotidase: surE.
  dGTP <=> dGMP. dGTP + H2O <=> dGMP + Diphosphate (R01855, EC 3.6.1.-). Catalysed by XTP/dITP diphosphohydrolase: rdgB (FBQ74_13370).
  dGTP <=> Deoxyguanosine. dGTP + H2O <=> Deoxyguanosine + Triphosphate (R01856, EC 3.1.5.1). Catalysed by dGTPase: FBQ74_09465.
  Deoxyguanosine <=> dGMP. dGMP + H2O <=> Deoxyguanosine + Orthophosphate (R01968, EC 3.1.3.5, 3.1.3.89). Catalysed by 5'/3'-nucleotidase: surE; 5'-deoxynucleotidase: FBQ74_06760, FBQ74_09460.
  Dihydrofolate <=> Folate. Dihydrofolate + NAD+ <=> Folate + NADH + H+ (R02235, EC 1.5.1.3). Catalysed by dihydrofolate reductase: folA.
  Folate <=> Tetrahydrofolate. Tetrahydrofolate + 2 NAD+ <=> Folate + 2 NADH + 2 H+ (R00937, EC 1.5.1.3). Catalysed by dihydrofolate reductase: folA.
  Tetrahydrofolate <=> 10-Formyltetrahydrofolate. 10-Formyltetrahydrofolate + H2O <=> Formate + Tetrahydrofolate (R00944, EC 3.5.1.10). Catalysed by formyltetrahydrofolate deformylase: purU (FBQ74_15835).
  Folinic acid <=> 5,10-Methenyltetrahydrofolate. ATP + Folinic acid + H+ <=> ADP + Orthophosphate + 5,10-Methenyltetrahydrofolate (R02301, EC 6.3.3.2). Catalysed by 5-formyltetrahydrofolate cyclo-ligase: FBQ74_04595.
  Tetrahydrofolate <=> 10-Formyltetrahydrofolate. L-Methionyl-tRNA + 10-Formyltetrahydrofolate <=> Tetrahydrofolate + N-Formylmethionyl-tRNA (R03940, EC 2.1.2.9). Catalysed by methionyl-tRNA formyltransferase: FBQ74_00100.
  Tetrahydrofolate <=> 5,10-Methenyltetrahydrofolate. 5'-Phosphoribosylglycinamide + 5,10-Methenyltetrahydrofolate + H2O <=> 5'-Phosphoribosyl-N-formylglycinamide + Tetrahydrofolate (R04326, EC 2.1.2.2). Catalysed by phosphoribosylglycinamide formyltransferase 1: purN.
  Folate <=> Tetrahydrofolate. Tetrahydrofolate + 2 NADP+ <=> Folate + 2 NADPH + 2 H+ (R00940, EC 1.5.1.3). Catalysed by dihydrofolate reductase: folA.
  Dihydrofolate <=> Folate. Dihydrofolate + NADP+ <=> Folate + NADPH + H+ (R02236, EC 1.5.1.3). Catalysed by dihydrofolate reductase: folA.
  L-Methionine <=> Methanethiol. O-Acetyl-L-homoserine + Methanethiol <=> L-Methionine + Acetate (R00651, EC 2.5.1.49). Catalysed by O-acetylhomoserine (thiol)-lyase: FBQ74_03995, FBQ74_09260.
  Thiosulfate <=> Sulfite. Thiosulfate + Cyanide ion <=> Sulfite + Thiocyanate (R01931, EC 2.8.1.1). Catalysed by thiosulfate/3-mercaptopyruvate sulfurtransferase: FBQ74_08015; thiosulfate sulfurtransferase: glpE (FBQ74_00335).
  P1,P4-Bis(5'-adenosyl)tetraphosphate <=> ADP. P1,P4-Bis(5'-adenosyl)tetraphosphate + H2O <=> 2 ADP (R00125, EC 3.6.1.41). Catalysed by bis(5'-nucleosyl)-tetraphosphatase (symmetrical): FBQ74_14100.
  AMP <=> Adenine. AMP + H2O <=> Adenine + D-Ribose 5-phosphate (R00182, EC 3.2.2.4). Catalysed by pyrimidine/purine-5'-nucleotide nucleosidase: FBQ74_13020.
  Adenosine <=> Adenine. Adenosine + Orthophosphate <=> Adenine + alpha-D-Ribose 1-phosphate (R01561, EC 2.4.2.1). Catalysed by purine-nucleoside/S-methyl-5'-thioadenosine phosphorylase / adenosine deaminase: pgeF.
  AMP <=> Adenine. AMP + Diphosphate <=> Adenine + 5-Phospho-alpha-D-ribose 1-diphosphate (R00190, EC 2.4.2.7). Catalysed by adenine phosphoribosyltransferase: FBQ74_06050.
  ATP <=> AMP. ATP + H2O <=> AMP + Diphosphate (R00087, EC 3.6.1.9). Catalysed by nucleoside triphosphate diphosphatase: mazG.
  3',5'-Cyclic AMP <=> AMP. 3',5'-Cyclic AMP + H2O <=> AMP (R00191, EC 3.1.4.53). Catalysed by 3',5'-cyclic-AMP phosphodiesterase: FBQ74_14590.
  dATP <=> dADP. dATP + Pyruvate <=> dADP + Phosphoenolpyruvate (R01138, EC 2.7.1.40). Catalysed by pyruvate kinase: pyk.
  dADP <=> dAMP. ATP + dAMP <=> ADP + dADP (R01547, EC 2.7.4.3). Catalysed by adenylate kinase: FBQ74_06095.
  dAMP <=> Deoxyadenosine. dAMP + H2O <=> Deoxyadenosine + Orthophosphate (R02088, EC 3.1.3.5, 3.1.3.89). Catalysed by 5'/3'-nucleotidase: surE; 5'-deoxynucleotidase: FBQ74_06760, FBQ74_09460.
  L-Methionine <=> L-Methionine S-oxide. L-Methionine + Thioredoxin disulfide + H2O <=> L-Methionine S-oxide + Thioredoxin (R02025, EC 1.8.4.14). Catalysed by L-methionine (R)-S-oxide reductase: FBQ74_08310.
  Cob(I)yrinate a,c diamide <=> Adenosyl cobyrinate a,c diamide. Cob(I)yrinate a,c diamide + ATP <=> Adenosyl cobyrinate a,c diamide + Triphosphate (R05220, EC 2.5.1.17). Catalysed by cob(I)alamin adenosyltransferase: FBQ74_10205.
  1-(5'-Phosphoribosyl)-5-amino-4-imidazolecarboxamide <=> 5-Amino-4-imidazolecarboxyamide. 1-(5'-Phosphoribosyl)-5-amino-4-imidazolecarboxamide + Diphosphate <=> 5-Amino-4-imidazolecarboxyamide + 5-Phospho-alpha-D-ribose 1-diphosphate (R04378, EC 2.4.2.7). Catalysed by adenine phosphoribosyltransferase: FBQ74_06050.
  Hypoxanthine <=> Adenine. Adenine + H2O <=> Hypoxanthine + Ammonia (R01244, EC 3.5.4.2). Catalysed by adenine deaminase: FBQ74_10445.
  Dimethylallyl diphosphate <=> tRNA containing 6-isopentenyladenosine. Dimethylallyl diphosphate + tRNA adenine <=> Diphosphate + tRNA containing 6-isopentenyladenosine (R01122, EC 2.5.1.75). Catalysed by tRNA dimethylallyltransferase: miaA (FBQ74_01660).
  3-Methyl-2-oxobutanoic acid <=> L-Valine. L-Valine + Pyruvate <=> 3-Methyl-2-oxobutanoic acid + L-Alanine (R01215, EC 2.6.1.66). Catalysed by alanine-synthesizing transaminase: FBQ74_09455.
  3-Methyl-2-oxobutanoic acid <=> L-Valine. L-Valine + H2O + NAD+ <=> 3-Methyl-2-oxobutanoic acid + Ammonia + NADH + H+ (R01434, EC 1.4.1.9). Catalysed by leucine dehydrogenase: FBQ74_12265.
  3-Methyl-2-oxobutanoic acid <=> [Dihydrolipoyllysine-residue (2-methylpropanoyl)transferase] S-(2-methylpropanoyl)dihydrolipoyllysine. 3-Methyl-2-oxobutanoic acid + Enzyme N6-(lipoyl)lysine <=> [Dihydrolipoyllysine-residue (2-methylpropanoyl)transferase] S-(2-methylpropanoyl)dihydrolipoyllysine + CO2 (R01701, EC 1.2.4.4). Catalysed by 2-oxoisovalerate dehydrogenase E1 component subunit alpha: FBQ74_08370; 2-oxoisovalerate dehydrogenase E1 component subunit beta: FBQ74_08365.
  2-Oxobutanoate <=> 2-(alpha-Hydroxypropyl)thiamine diphosphate. 2-Oxobutanoate + Thiamin diphosphate <=> 2-(alpha-Hydroxypropyl)thiamine diphosphate + CO2 (R10996, EC 1.2.4.4). Catalysed by 2-oxoisovalerate dehydrogenase E1 component subunit alpha: FBQ74_08370; 2-oxoisovalerate dehydrogenase E1 component subunit beta: FBQ74_08365.

This pathway is Metabolic pathways - Salinimonas iocasae.
KEGG pathway salk01100
